Lactobacillus reuteri strain KLR3004 (Tjmoutinho/Lactobacillus): genome-scale metabolic model of Limosilactobacillus reuteri
File 1598.301.xml in the GitHub repository Tjmoutinho/Lactobacillus.

The model has 1030 reactions, 1136 metabolites and 498 genes. Metabolites by compartment: cytosol 1057, extracellular 79.
The model file names no subsystems; reactions are grouped by the subsystem or pathway that their identifiers have in BiGG, VMH, KEGG or MetaCyc, so a group may be only a fragment of its pathway.

Subsystems (reactions, genes):
- Reactions with no subsystem: 276, 194
- Transport: 87, 61
- Exchange and demand reactions: 80, 0
- Purine metabolism: 51, 40
- Pyrimidine metabolism: 43, 38
- Porphyrin and chlorophyll metabolism: 23, 13
- Arginine and proline metabolism: 20, 19
- Glycolysis / Gluconeogenesis: 19, 26
- Fatty acid biosynthesis: 18, 4
- Pentose phosphate pathway: 16, 19
- Galactose metabolism: 15, 11
- Fatty acid elongation: 13, 2
- Pantothenate and CoA biosynthesis: 12, 10
- Glycine, serine and threonine metabolism: 12, 14
- Amino sugar and nucleotide sugar metabolism: 11, 13
- Folate biosynthesis: 10, 6
- Pentose and glucuronate interconversions: 10, 13
- Cysteine and methionine metabolism: 10, 11
- Nicotinate and nicotinamide metabolism: 10, 8
- Propanoate metabolism: 9, 13
- Alanine, aspartate and glutamate metabolism: 9, 12
- Glycerophospholipid metabolism: 9, 6
- One carbon pool by folate: 9, 6
- Terpenoid backbone biosynthesis: 9, 8
- Ubiquinone and other terpenoid-quinone biosynthesis: 9, 6
- Riboflavin metabolism: 8, 6
- Pyruvate metabolism: 8, 14
- Peptidoglycan biosynthesis: 7, 4
- Streptomycin biosynthesis: 7, 13
- Lysine biosynthesis: 7, 4
- Fructose and mannose metabolism: 7, 7
- Naphthalene degradation: 7, 4
- Starch and sucrose metabolism: 6, 5
- Primary bile acid biosynthesis: 6, 3
- Thiamine metabolism: 6, 5
- Anthocyanin biosynthesis: 6, 1
- Valine, leucine and isoleucine degradation: 6, 2
- Phenylalanine metabolism: 5, 4
- Vitamin B6 metabolism: 5, 2
- Glutathione metabolism: 4, 6
- Benzoate degradation: 4, 3
- Phenylpropanoid biosynthesis: 4, 1
- Glycerolipid metabolism: 4, 6
- Atrazine degradation: 4, 3
- Geraniol degradation: 4, 2
- Retinol metabolism: 4, 4
- Histidine metabolism: 4, 4
- Limonene and pinene degradation: 3, 2
- Methane metabolism: 3, 4
- alpha-Linolenic acid metabolism: 3, 1
- Inositol phosphate metabolism: 3, 2
- Fatty Acid Degradation: 3, 5
- Butanoate metabolism: 3, 2
- Polycyclic aromatic hydrocarbon degradation: 3, 2
- Lysine degradation: 3, 3
- Drug metabolism - cytochrome P450: 3, 3
- Glyoxylate and dicarboxylate metabolism: 3, 3
- Tryptophan metabolism: 3, 2
- Xylene degradation: 3, 2
- D-Glutamine and D-glutamate metabolism: 3, 3
- Citrate cycle (TCA cycle): 2, 2
- Phenylalanine, tyrosine and tryptophan biosynthesis: 2, 1
- Ascorbate and aldarate metabolism: 2, 3
- Taurine and hypotaurine metabolism: 2, 3
- Steroid biosynthesis: 2, 1
- Carbon fixation in photosynthetic organisms: 2, 2
- Aminobenzoate degradation: 2, 2
- Ether lipid metabolism: 2, 1
- Tyrosine metabolism: 2, 4
- superpathway of chorismate metabolism: 2, 1
- Chloroalkane and chloroalkene degradation: 2, 3
- adenosylcobalamin biosynthesis II (aerobic): 2, 1
- D-Alanine metabolism: 2, 2
- Carotenoid biosynthesis: 2, 2
- Zeatin biosynthesis: 2, 1
- Drug metabolism - other enzymes: 2, 2
- S-adenosyl-L-methionine cycle I: 1, 1
- Ethylbenzene degradation: 1, 1
- (aminomethyl)phosphonate degradation: 1, 1
- Phosphonate and phosphinate metabolism: 1, 1
- pyruvate fermentation to opines: 1, 1
- L-proline biosynthesis II (from arginine): 1, 1
- fructan biosynthesis: 1, 1
- glycerol degradation I: 1, 1
- citrate lyase activation: 1, 1
- Clavulanic acid biosynthesis: 1, 2
- acetyl-CoA fermentation to butanoate II: 1, 1
- Synthesis and degradation of ketone bodies: 1, 1
- 1,3-propanediol biosynthesis (engineered): 1, 1
- Lipoic acid metabolism: 1, 1
- succinoglycan biosynthesis: 1, 2
- DDT degradation: 1, 1
- Flavone and flavonol biosynthesis: 1, 1
- rubber biosynthesis: 1, 1
- beta-Alanine metabolism: 1, 1
- Nitrogen metabolism: 1, 1
- sophoraflavanone G biosynthesis: 1, 1
- Valine, leucine and isoleucine biosynthesis: 1, 2
- heterolactic fermentation: 1, 1
- ATP biosynthesis: 1, 4
- Dioxin degradation: 1, 1
- Lipopolysaccharide biosynthesis: 1, 1
- superpathway of methylglyoxal degradation: 1, 4
- aerobic respiration I (cytochrome c): 1, 1
- dibenzothiophene desulfurization: 1, 1
- Toluene degradation: 1, 1
- Penicillin and cephalosporin biosynthesis: 1, 1
- Cyanoamino acid metabolism: 1, 1
- Selenocompound metabolism: 1, 1
- Metabolism of xenobiotics by cytochrome P450: 1, 3
- Glycosphingolipid biosynthesis - ganglio series: 1, 1
- L-methionine salvage from L-homocysteine: 1, 1
- L-lysine biosynthesis V: 1, 1
- Styrene degradation: 1, 1
- C5-Branched dibasic acid metabolism: 1, 1
- sedoheptulose bisphosphate bypass: 1, 2
- pentose phosphate pathway (oxidative branch) I: 1, 1
- 2'-deoxymugineic acid phytosiderophore biosynthesis: 1, 1
- superpathway of pentose and pentitol degradation: 1, 1
- enterobacterial common antigen biosynthesis: 1, 0
- L-isoleucine degradation I: 1, 0
- poly(ribitol phosphate) wall teichoic acid biosynthesis I (B. subtilis): 1, 0

Biomass reaction GramPositiveBiomass auto biomass: 41.2914 ATP + 0.00793966 NAD + 0.00793966 NADP + 0.00793966 CoA + 0.00793966 FAD + 0.00793966 Pyridoxal phosphate + 0.00793966 S-Adenosyl-L-methionine + 0.261005 L-Glutamate + 0.00793966 Heme + 0.00793966 Mn2+ + 0.409331 Glycine + 0.00793966 Zn2+ + 0.267561 L-Alanine + 0.0424026 GTP + 0.323695 L-Lysine + 0.148326 L-Aspartate + 0.00793966 GSH + 0.00793966 Sulfate + 0.193398 L-Arginine + 0.0261242 CTP + 0.261005 L-Glutamine + 0.216753 L-Serine + 0.00793966 TPP + 0.00793966 Cu2+ + 0.113498 L-Methionine + 0.0282247 UTP + 0.00793966 Ca2+ + 0.0544956 L-Tryptophan + 0.176189 L-Phenylalanine + 41.257 H+ + 0.11104 L-Tyrosine + 0.056954 L-Cysteine + 0.00793966 Tetrahydrofolate + 0.00793966 Cl- + 0.34746 L-Leucine + 0.0164619 dATP + 0.00793966 Putrescine + 0.0819482 L-Histidine + 0.161028 L-Proline + 0.148326 L-Asparagine + 0.00793966 Co2+ + 0.307716 L-Valine + 0.186842 L-Threonine + 0.00793966 Calomide + 0.00793966 10-Formyltetrahydrofolate + 0.00793966 K+ + 0.00793966 Riboflavin + 0.0104146 dGTP + 0.00793966 Mg + 0.00793966 Spermidine + 0.270429 L-Isoleucine + 0.00793966 5-Methyltetrahydrofolate + 0.0104146 dCTP + 0.0164619 TTP + 0.00793966 Siroheme + 0.00180606 Bactoprenyl diphosphate + 0.00793966 Fe2+ + 0.00793966 fe3 + 0.00180606 tcam + 0.00793966 ACP + 0.00793966 2-Demethylmenaquinone 8 + 0.00793966 Menaquinone 8 + 0.00858713 phosphatidylethanolamine dioctadecanoyl + 0.00858713 Phosphatidylglycerol dioctadecanoyl + 0.00793966 Ubiquinone-8 + 0.00180606 Peptidoglycan polymer (n subunits) + 0.00180606 glycerol teichoic acid (n=45), linked, unsubstituted + 0.00180606 glycerol teichoic acid (n=45), linked, D-ala substituted + 0.00180606 glycerol teichoic acid (n=45), linked, glucose substituted + 0.00858713 Diisoheptadecanoylphosphatidylethanolamine + 0.00858713 Dianteisoheptadecanoylphosphatidylethanolamine + 0.00858713 Diisoheptadecanoylphosphatidylglycerol + 0.00858713 Dianteisoheptadecanoylphosphatidylglycerol + 0.00180606 Stearoyllipoteichoic acid (n=24), linked, unsubstituted + 0.00180606 Isoheptadecanoyllipoteichoic acid (n=24), linked, unsubstituted + 0.00180606 Anteisoheptadecanoyllipoteichoic acid (n=24), linked, unsubstituted + 0.00180606 Stearoyllipoteichoic acid (n=24), linked, glucose substituted + 0.00180606 Isoheptadecanoyllipoteichoic acid (n=24), linked, glucose substituted + 0.00180606 Anteisoheptadecanoyllipoteichoic acid (n=24), linked, glucose substituted + 0.00180606 Stearoyllipoteichoic acid (n=24), linked, N-acetyl-D-glucosamine + 0.00180606 Isoheptadecanoyllipoteichoic acid (n=24), linked, N-acetyl-D-glucosamine + 0.00180606 Anteisoheptadecanoyllipoteichoic acid (n=24), linked, N-acetyl-D-glucosamine + 0.00180606 Stearoyllipoteichoic acid (n=24), linked, D-alanine substituted + 0.00180606 Isoheptadecanoyllipoteichoic acid (n=24), linked, D-alanine substituted + 0.00180606 Anteisoheptadecanoyllipoteichoic acid (n=24), linked, D-alanine substituted + 0.00858713 Stearoylcardiolipin (B. subtilis) + 0.00858713 Isoheptadecanoylcardiolipin (B. subtilis) + 0.00858713 Anteisoheptadecanoylcardiolipin (B. subtilis) + Protein biosynthesis + DNA replication + RNA transcription => 45.354 H2O + 41.257 ADP + 41.2491 Phosphate + 0.184899 PPi + 0.00793966 Dimethylbenzimidazole + 0.00793966 Cobinamide + Biomass + 0.00793966 apo-ACP + 0.00722423 Peptidoglycan polymer (n-1 subunits)